Central Metabolism in an organism or community that the file does not name
Subsystem of JX_bin_13_pep (JianfengLiu1/Biohydrogen_GEMs_iMeta), a genome-scale metabolic model of an organism or community that the file does not name. It holds 4 reactions.
The model file names no subsystems; reactions are grouped by the subsystem or pathway that their identifiers have in BiGG, VMH, KEGG or MetaCyc, so a group may be only a fragment of its pathway.

- 3-Hydroxypropanal + H+ + NADH ⇌ 1,3-Propanediol + NAD+ in the cytosol. 1,3-propanediol dehydrogenase (EC 1.1.1.202), no gene assigned.
- (S)-2-Acetolactate + H+ + 0.5 O2 → CO2 + Diacetyl + H2O in the cytosol. Oxidative decarboxylation of acetolacate chemical, no gene assigned.
- Butanoyl-CoA ⇌ Isobutyryl-CoA in the cytosol. Isobutyryl-CoA mutase (EC 5.4.99.13), no gene assigned.
- Acetoacetate + Succinyl-CoA ⇌ Acetoacetyl-CoA + Succinate in the cytosol. 3-oxoacid CoA-transferase (Succinyl-CoA: acetoacetate) (EC 2.8.3.5), no gene assigned.